glycogen biosynthesis I (from ADP-D-Glucose) in an organism or community that the file does not name
Subsystem of output_orthofinder_from_ec042 (PaulineGHG/aucomana), a genome-scale metabolic model of an organism or community that the file does not name. It holds 4 reactions and 4 genes.

1. glucose-1-phosphate adenylyltransferase
   H+ + ATP + α-D-glucopyranose 1-phosphate -> ADP-α-D-glucose + diphosphate  (cytosol)
   Genes: UTI89_C3939

2. glycogen synthase
   ADP-α-D-glucose + a (1→4)-α-D-glucan <-> ADP + a (1→4)-α-D-glucan  (cytosol)
   Genes: UTI89_C3938

3. 1,4-alpha-glucan branching enzyme
   a (1→4)-α-D-glucan -> a glycogen  (cytosol)
   Genes: UTI89_C3941

4. phosphoglucomutase
   α-D-glucopyranose 1-phosphate <-> D-glucopyranose 6-phosphate  (cytosol)
   Genes: UTI89_C0693

Genes: UTI89_C3939, UTI89_C3941, UTI89_C3938, UTI89_C0693